AGORA2 Staphylococcus aureus subsp aureus CIGC128: Glycerophospholipid metabolism (part 2 of 2)
Organism: Staphylococcus aureus subsp aureus CIGC128
160 reactions and 22 genes.

- CDP-1,2-diisotetradecanoylglycerol (12-methyl-tridecanoyl, iso-C14) + Glycerol 3-phosphate => CMP + H+ + Phosphatidylglycerophosphate (12-methyltridecanoyl, iso-C14) in the cytosol. isotetradecanoyl-CDPdiacylglycerolsn-glycerol-3-phosphate 3-phosphatidyltransferase (EC 2.7.8.5), encoded by DH56_RS12745. MetaNetX MNXR28718.
- Glycerol 3-phosphate + H+ + fa3coa,Iso-C15:0 CoA Isopentadecanoyl-CoA => 1-isopentadecanoyl-sn-glycerol 3-phosphate (13-methyl-tetradecanoyl, iso-C15) + CoA in the cytosol. isopentadecanoyl-glycerol-3-phosphate O-acyltransferase (EC 2.3.1.15), encoded by DH56_RS13085 and DH56_RS12470. MetaNetX MNXR28665.
- 1-isopentadecanoyl-sn-glycerol 3-phosphate (13-methyl-tetradecanoyl, iso-C15) + fa3coa,Iso-C15:0 CoA Isopentadecanoyl-CoA => CoA + H+ + 1,2-diisopentadecanoyl-sn-glycerol 3-phosphate (13-methyl-tetradecanoyl, iso-C15) in the cytosol. isopentadecanoyl-1-acylglycerol-3-phosphate O-acyltransferase (EC 2.3.1.51), encoded by DH56_RS15145. MetaNetX MNXR28674.
- CTP + H+ + 1,2-diisopentadecanoyl-sn-glycerol 3-phosphate (13-methyl-tetradecanoyl, iso-C15) => CDP-1,2-diisopentadecanoylglycerol (13-methyl-tetradecanoyl, iso-C15) + Diphosphate in the cytosol. isopentadecanoyl-phosphatidate cytidylyltransferase (EC 2.7.7.41), encoded by DH56_RS12635. MetaNetX MNXR80504.
- CDP-1,2-diisopentadecanoylglycerol (13-methyl-tetradecanoyl, iso-C15) + Glycerol 3-phosphate => CMP + H+ + Phosphatidylglycerophosphate (13-methyltetradecanoyl, iso-C15) in the cytosol. isopentadecanoyl-CDPdiacylglycerolsn-glycerol-3-phosphate 3-phosphatidyltransferase (EC 2.7.8.5), encoded by DH56_RS12745. MetaNetX MNXR28719.
- Glycerol 3-phosphate + H+ + fa6coa,Iso-C16:0 CoA Isohexadecanoyl-CoA => 1-isohexadecanoyl-sn-glycerol 3-phosphate (14-methyl-pentadecanoyl, iso-C16) + CoA in the cytosol. isohexadecanoyl-glycerol-3-phosphate O-acyltransferase (EC 2.3.1.15), encoded by DH56_RS13085 and DH56_RS12470. MetaNetX MNXR28667.
- 1-isohexadecanoyl-sn-glycerol 3-phosphate (14-methyl-pentadecanoyl, iso-C16) + fa6coa,Iso-C16:0 CoA Isohexadecanoyl-CoA => CoA + H+ + 1,2-diisohexadecanoyl-sn-glycerol 3-phosphate (14-methyl-pentadecanoyl, iso-C16) in the cytosol. isohexadecanoyl-1-acylglycerol-3-phosphate O-acyltransferase (EC 2.3.1.51), encoded by DH56_RS15145. MetaNetX MNXR28676.
- CTP + H+ + 1,2-diisohexadecanoyl-sn-glycerol 3-phosphate (14-methyl-pentadecanoyl, iso-C16) => CDP-1,2-diisohexadecanoylglycerol (14-methyl-pentadecanoyl, iso-C16) + Diphosphate in the cytosol. isohexadecanoyl-phosphatidate cytidylyltransferase (EC 2.7.7.41), encoded by DH56_RS12635. MetaNetX MNXR80506.
- CDP-1,2-diisohexadecanoylglycerol (14-methyl-pentadecanoyl, iso-C16) + Glycerol 3-phosphate => CMP + H+ + Phosphatidylglycerophosphate (14-methylpentadecanoyl, iso-C16) in the cytosol. isohexadecanoyl-CDPdiacylglycerolsn-glycerol-3-phosphate 3-phosphatidyltransferase (EC 2.7.8.5), encoded by DH56_RS12745. MetaNetX MNXR28721.
- Glycerol 3-phosphate + fa11coa, Iso-C17:0 CoA Isoheptadecanoyl-CoA => 1-isoheptadecanoyl-sn-glycerol 3-phosphate (15-methyl-hexadecanoyl, iso-C17) + CoA in the cytosol. isoheptadecanoyl-glycerol-3-phosphate O-acyltransferase (EC 2.3.1.15), encoded by DH56_RS13085 and DH56_RS12470. MetaNetX MNXR28662.
- 1-isoheptadecanoyl-sn-glycerol 3-phosphate (15-methyl-hexadecanoyl, iso-C17) + fa11coa, Iso-C17:0 CoA Isoheptadecanoyl-CoA => CoA + 1,2-diisoheptadecanoyl-sn-glycerol 3-phosphate (15-methyl-hexadecanoyl, iso-C17) in the cytosol. isoheptadecanoyl-1-acylglycerol-3-phosphate O-acyltransferase (EC 2.3.1.51), encoded by DH56_RS15145. MetaNetX MNXR28672.
- CTP + H+ + 1,2-diisoheptadecanoyl-sn-glycerol 3-phosphate (15-methyl-hexadecanoyl, iso-C17) => CDP-1,2-diisoheptadecanoylglycerol (15-methyl-hexadecanoyl, iso-C17) + Diphosphate in the cytosol. isoheptadecanoyl-phosphatidate cytidylyltransferase (EC 2.7.7.41), encoded by DH56_RS12635. MetaNetX MNXR80501.
- CDP-1,2-diisoheptadecanoylglycerol (15-methyl-hexadecanoyl, iso-C17) + Glycerol 3-phosphate => CMP + H+ + Phosphatidylglycerophosphate (15-methyl-hexadecanoyl, iso-C17) in the cytosol. isoheptadecanoyl-CDPdiacylglycerolsn-glycerol-3-phosphate 3-phosphatidyltransferase (EC 2.7.8.5), encoded by DH56_RS12745. MetaNetX MNXR28716.
- H2O + Phosphatidylglycerophosphate (15-methyl-hexadecanoyl, iso-C17) => Phosphatidylglycerol (15-methyl-hexadecanoyl, iso-C17) + phosphate in the cytosol. isoheptadecanoyl-Phosphatidylglycerophosphate phosphohydrolase (EC 3.1.3.27), no gene assigned. MetaNetX MNXR28722.
- CDP-1,2-diisoheptadecanoylglycerol (15-methyl-hexadecanoyl, iso-C17) + L-serine => CMP + H+ + Phosphatidylserine (15-methyl-hexadecanoyl, iso-C17) in the cytosol. isoheptadecanoyl-CDPdiacylglycerol-serine O-phosphatidyltransferase (EC 2.7.8.8), no gene assigned. MetaNetX MNXR28683.
- H+ + Phosphatidylserine (15-methyl-hexadecanoyl, iso-C17) => CO2 + Phosphatidylethanolamine (15-methyl-hexadecanoyl, iso-C17) in the cytosol. isoheptadecanoyl-phosphatidylserine decarboxylase (EC 4.1.1.65), no gene assigned. MetaNetX MNXR28689.
- H2O + 1,2-diisoheptadecanoyl-sn-glycerol 3-phosphate (15-methyl-hexadecanoyl, iso-C17) => 1,2-Diisoheptadecanoyl-sn-glycerol + phosphate in the cytosol. isoheptadecanoyl-phosphatidic acid phosphatase (EC 3.1.3.4), no gene assigned. MetaNetX MNXR28695.
- 1,2-Diisoheptadecanoyl-sn-glycerol + ATP => ADP + H+ + 1,2-diisoheptadecanoyl-sn-glycerol 3-phosphate (15-methyl-hexadecanoyl, iso-C17) in the cytosol. isoheptadecanoyl-Diacylglycerol kinase (EC 2.7.1.107), encoded by DH56_RS14410. MetaNetX MNXR28710.
- CTP + Glycerol 3-phosphate + H+ => CDPglycerol + Diphosphate in the cytosol. glycerol-3-phosphate cytidylyltransferase (EC 2.7.7.39), encoded by DH56_RS09760. MetaNetX MNXR99874.
- Glycerol 3-phosphate + NAD+ <=> Dihydroxyacetone phosphate + H+ + NADH in the cytosol. Glycerol-3-Phosphate Dehydrogenase (NAD) (EC 1.1.1.94), encoded by DH56_RS13655. MetaNetX MNXR2438.
- Dihydroxyacetone phosphate + H2O => glycerone + phosphate in the cytosol. Alkaline Phosphatase (EC 3.1.3.1), encoded by DH56_RS06590. MetaNetX MNXR662.
- Glycerol 3-phosphate + NADP+ => Dihydroxyacetone phosphate + H+ + NADPH in the cytosol. glycerol-3-phosphate dehydrogenase (NADP) (EC 1.1.1.94), encoded by DH56_RS13655. Rhea 11099; KEGG R00844; MetaNetX MNXR99877.
- Glycerol 3-phosphate + Ubiquinone-8 => Dihydroxyacetone phosphate + Ubiquinol-8 in the cytosol. glycerol-3-phosphate dehydrogenase (ubiquinone-8) (EC 1.1.99.5), encoded by DH56_RS12830. MetaNetX MNXR69074.
- Glycerol 3-phosphate + Menaquinone 8 => Dihydroxyacetone phosphate + Menaquinol 8 in the cytosol. glycerol-3-phosphate dehydrogenase (menaquinone-8) (EC 1.1.99.5), encoded by DH56_RS12830. MetaNetX MNXR26706.
- 2-Demethylmenaquinone 8 + Glycerol 3-phosphate => 2-Demethylmenaquinol 8 + Dihydroxyacetone phosphate in the cytosol. glycerol-3-phosphate dehydrogenase (demethylmenaquinone-8) (EC 1.1.99.5), encoded by DH56_RS12830. MetaNetX MNXR69075.
- FAD + Glycerol 3-phosphate => Dihydroxyacetone phosphate + FADH2 in the cytosol. glycerol 3 phosphate dehydrogenase FAD irreversible, encoded by DH56_RS12830.
- CDP-1,2-dioctadecanoylglycerol + L-serine => CMP + H+ + phosphatidylserine (dioctadecanoyl, n-C18:0) in the cytosol. Phosphatidylserine syntase (n-C18:0) (EC 2.7.8.8), no gene assigned. MetaNetX MNXR69817.
- H+ + phosphatidylserine (dioctadecanoyl, n-C18:0) => CO2 + phosphatidylethanolamine (dioctadecanoyl, n-C18:0) in the cytosol. Phosphatidylserine decarboxylase (n-C18:0) (EC 4.1.1.65), no gene assigned. MetaNetX MNXR69806.
- 1,2-Dianteisopentadecanoyl-sn-glycerol + UDPglucose <=> H+ + Monoglucosyl-1,2 dianteisopentadecanoylglycerol + UDP in the cytosol. anteisopentadecanoyl-UDP-glucosyltransferase (monoglucosyl), encoded by DH56_RS11105. MetaNetX MNXR80532.
- Monoglucosyl-1,2 dianteisopentadecanoylglycerol + UDPglucose <=> Diglucosyl-1,2 dianteisopentadecanoylglycerol + H+ + UDP in the cytosol. anteisopentadecanoyl-UDP-glucosyltransferase (diglucosyl), encoded by DH56_RS11105. MetaNetX MNXR80523.
- ATP + CoA + Pimelate => AMP + Pimeloyl-CoA + Diphosphate in the cytosol. 6-carboxyhexanoate-CoA ligase (EC 6.2.1.14), no gene assigned. MetaNetX MNXR1141.
- 1,2-Diacyl-sn-glycerol (didodecanoyl, n-C12:0) + ATP => ADP + H+ + 1,2-didodecanoyl-sn-glycerol 3-phosphate in the cytosol. diacylglycerol kinase (n-C12:0) (EC 2.7.1.107), encoded by DH56_RS14410. MetaNetX MNXR94179.
- 1,2-Diacyl-sn-glycerol (ditetradecanoyl, n-C14:0) + ATP => ADP + H+ + 1,2-ditetradecanoyl-sn-glycerol 3-phosphate in the cytosol. diacylglycerol kinase (n-C14:0) (EC 2.7.1.107), encoded by DH56_RS14410. MetaNetX MNXR94180.
- 1,2-Diacyl-sn-glycerol (ditetradec-7-enoyl, n-C14:1) + ATP => ADP + H+ + 1,2-ditetradec-7-enoyl-sn-glycerol 3-phosphate in the cytosol. diacylglycerol kinase (n-C14:1) (EC 2.7.1.107), encoded by DH56_RS14410. MetaNetX MNXR94181.
- 1,2-Diacyl-sn-glycerol (dihexadecanoyl, n-C16:0) + ATP => ADP + H+ + 1,2-dihexadecanoyl-sn-glycerol 3-phosphate in the cytosol. diacylglycerol kinase (n-C16:0) (EC 2.7.1.107), encoded by DH56_RS14410. MetaNetX MNXR82117.
- 1,2-Diacyl-sn-glycerol (dihexadec-9-enoyl, n-C16:1) + ATP => ADP + H+ + 1,2-dihexadec-9-enoyl-sn-glycerol 3-phosphate in the cytosol. diacylglycerol kinase (n-C16:1) (EC 2.7.1.107), encoded by DH56_RS14410. MetaNetX MNXR94182.
- 1,2-Diacyl-sn-glycerol (dioctadec-11-enoyl, n-C18:1) + ATP => ADP + H+ + 1,2-dioctadec-11-enoyl-sn-glycerol 3-phosphate in the cytosol. diacylglycerol kinase (n-C18:1) (EC 2.7.1.107), encoded by DH56_RS14410. MetaNetX MNXR94184.
- sn-Glycero-3-phosphocholine + H2O => Choline + Glycerol 3-phosphate + H+ in the cytosol. Glycerophosphodiester Phosphodiesterase (Glycerophosphocholine) (EC 3.1.4.2, 3.1.4.46), encoded by (DH56_RS07150 or DH56_RS11625) or (DH56_RS15115 or DH56_RS07965 or DH56_RS10830). Rhea 16064; KEGG R01030; MetaNetX MNXR100410.
- 1,2-Dianteisopentadecanoyl-sn-glycerol + ATP => ADP + H+ + 1,2-dianteisopentadecanoyl-sn-glycerol 3-phosphate (12-methyl-tetradecanoyl, anteiso-C15) in the cytosol. anteisopentadecanoyl-Diacylglycerol kinase (EC 2.7.1.107), encoded by DH56_RS14410. MetaNetX MNXR28714.
- 1,2-Diisohexadecanoyl-sn-glycerol + ATP => ADP + H+ + 1,2-diisohexadecanoyl-sn-glycerol 3-phosphate (14-methyl-pentadecanoyl, iso-C16) in the cytosol. isohexadecanoyl-Diacylglycerol kinase (EC 2.7.1.107), encoded by DH56_RS14410. MetaNetX MNXR28715.
- 1,2-Diisopentadecanoyl-sn-glycerol + ATP => ADP + H+ + 1,2-diisopentadecanoyl-sn-glycerol 3-phosphate (13-methyl-tetradecanoyl, iso-C15) in the cytosol. isopentadecanoyl-Diacylglycerol kinase (EC 2.7.1.107), encoded by DH56_RS14410. MetaNetX MNXR28713.
- 1,2-Diisotetradecanoyl-sn-glycerol + ATP => ADP + H+ + 1,2-diisotetradecanoyl-sn-glycerol 3-phosphate (12-methyl-tridecanoyl, iso-C14) in the cytosol. isotetradecanoyl-Diacylglycerol kinase (EC 2.7.1.107), encoded by DH56_RS14410. MetaNetX MNXR28712.
- 1-Acyl-sn-glycero-3-phosphoethanolamine (n-C12:0) + H2O => laurate + sn-Glycero-3-phosphoethanolamine + H+ in the cytosol. Lysophospholipase L1 (2-acylglycerophosphoethanolamine, n-C12:0) (EC 3.1.1.5), encoded by DH56_RS12835 or DH56_RS15325. MetaNetX MNXR94194.
- sn-Glycero-3-phosphoethanolamine + H2O => Ethanolamine + Glycerol 3-phosphate + H+ in the cytosol. Glycerophosphodiester phosphodiesterase (Glycerophosphoethanolamine) (EC 3.1.4.46), encoded by (DH56_RS11625 or DH56_RS07150) or (DH56_RS15115 or DH56_RS10830 or DH56_RS07965). MetaNetX MNXR2803.
- 1-Acyl-sn-glycero-3-phosphoethanolamine (n-C14:0) + H2O => sn-Glycero-3-phosphoethanolamine + H+ + tetradecanoate (n-C14:0) in the cytosol. Lysophospholipase L1 (2-acylglycerophosphoethanolamine, n-C14:0) (EC 3.1.1.5), encoded by DH56_RS15325 or DH56_RS12835. MetaNetX MNXR3277.
- 1-Acyl-sn-glycero-3-phosphoethanolamine (n-C14:1) + H2O => sn-Glycero-3-phosphoethanolamine + H+ + tetradecenoate (n-C14:1) in the cytosol. Lysophospholipase L1 (2-acylglycerophosphoethanolamine, n-C14:1) (EC 3.1.1.5), encoded by DH56_RS15325 or DH56_RS12835. MetaNetX MNXR94195.
- 1-Acyl-sn-glycero-3-phosphoethanolamine (n-C16:0) + H2O => sn-Glycero-3-phosphoethanolamine + H+ + Hexadecanoate (n-C16:0) in the cytosol. Lysophospholipase L1 (2-acylglycerophosphoethanolamine, n-C16:0) (EC 3.1.1.5), encoded by DH56_RS12835 or DH56_RS15325. MetaNetX MNXR3279.
- 1-Acyl-sn-glycero-3-phosphoethanolamine (n-C16:1) + H2O => sn-Glycero-3-phosphoethanolamine + H+ + Hexadecenoate (n-C16:1) in the cytosol. Lysophospholipase L1 (2-acylglycerophosphoethanolamine, n-C16:1) (EC 3.1.1.5), encoded by DH56_RS15325 or DH56_RS12835. MetaNetX MNXR94196.
- 1-Acyl-sn-glycero-3-phosphoethanolamine (n-C18:0) + H2O => sn-Glycero-3-phosphoethanolamine + H+ + octadecanoate (n-C18:0) in the cytosol. Lysophospholipase L1 (2-acylglycerophosphoethanolamine, n-C18:0) (EC 3.1.1.5), encoded by DH56_RS15325 or DH56_RS12835. MetaNetX MNXR80382.
- 1-Acyl-sn-glycero-3-phosphoethanolamine (n-C18:1) + H2O => sn-Glycero-3-phosphoethanolamine + H+ + octadecenoate (n-C18:1) in the cytosol. Lysophospholipase L1 (2-acylglycerophosphoethanolamine, n-C18:1) (EC 3.1.1.5), encoded by DH56_RS12835 or DH56_RS15325. MetaNetX MNXR80383.
- 1-Acyl-sn-glycero-3-phosphoglycerol (n-C12:0) + H2O => laurate + Glycerophosphoglycerol + H+ in the cytosol. Lysophospholipase L1 (2-acylglycerophosphoglycerol, n-C12:0) (EC 3.1.1.5), encoded by DH56_RS15325 or DH56_RS12835. MetaNetX MNXR94197.
- Glycerophosphoglycerol + H2O => Glycerol 3-phosphate + Glycerol + H+ in the cytosol. Glycerophosphodiester phosphodiesterase (Glycerophosphoglycerol) (EC 3.1.4.46), encoded by (DH56_RS07150 or DH56_RS11625) or (DH56_RS07965 or DH56_RS10830 or DH56_RS15115). MetaNetX MNXR69183.
- 1-Acyl-sn-glycero-3-phosphoglycerol (n-C14:0) + H2O => Glycerophosphoglycerol + H+ + tetradecanoate (n-C14:0) in the cytosol. Lysophospholipase L1 (2-acylglycerophosphoglycerol, n-C14:0) (EC 3.1.1.5), encoded by DH56_RS15325 or DH56_RS12835. MetaNetX MNXR94198.
- 1-Acyl-sn-glycero-3-phosphoglycerol (n-C14:1) + H2O => Glycerophosphoglycerol + H+ + tetradecenoate (n-C14:1) in the cytosol. Lysophospholipase L1 (2-acylglycerophosphoglycerol, n-C14:1) (EC 3.1.1.5), encoded by DH56_RS15325 or DH56_RS12835. MetaNetX MNXR94199.
- 1-Acyl-sn-glycero-3-phosphoglycerol (n-C16:0) + H2O => Glycerophosphoglycerol + H+ + Hexadecanoate (n-C16:0) in the cytosol. Lysophospholipase L1 (2-acylglycerophosphoglycerol, n-C16:0) (EC 3.1.1.5), encoded by DH56_RS15325 or DH56_RS12835. MetaNetX MNXR94200.
- 1-Acyl-sn-glycero-3-phosphoglycerol (n-C16:1) + H2O => Glycerophosphoglycerol + H+ + Hexadecenoate (n-C16:1) in the cytosol. Lysophospholipase L1 (2-acylglycerophosphoglycerol, n-C16:1) (EC 3.1.1.5), encoded by DH56_RS15325 or DH56_RS12835. MetaNetX MNXR94201.
- 1-Acyl-sn-glycero-3-phosphoglycerol (n-C18:0) + H2O => Glycerophosphoglycerol + H+ + octadecanoate (n-C18:0) in the cytosol. Lysophospholipase L1 (2-acylglycerophosphoglycerol, n-C18:0) (EC 3.1.1.5), encoded by DH56_RS15325 or DH56_RS12835. MetaNetX MNXR94202.
- 1-Acyl-sn-glycero-3-phosphoglycerol (n-C18:1) + H2O => Glycerophosphoglycerol + H+ + octadecenoate (n-C18:1) in the cytosol. Lysophospholipase L1 (2-acylglycerophosphoglycerol, n-C18:1) (EC 3.1.1.5), encoded by DH56_RS12835 or DH56_RS15325. MetaNetX MNXR69346.
- 2-dodecanoyl-sn-glycerol 3-phosphate + H2O => laurate + Glycerol 3-phosphate + 2 H+ in the cytosol. Lysophospholipase L2 (2-acylglycerophosphotidate, n-C12:0) (EC 3.1.1.5), encoded by DH56_RS12835 or DH56_RS15325. MetaNetX MNXR69347.
- 2-tetradecanoyl-sn-glycerol 3-phosphate + H2O => Glycerol 3-phosphate + 2 H+ + tetradecanoate (n-C14:0) in the cytosol. Lysophospholipase L2 (2-acylglycerophosphotidate, n-C14:0) (EC 3.1.1.5), encoded by DH56_RS15325 or DH56_RS12835. MetaNetX MNXR69348.
- 2-tetradec-7-enoyl-sn-glycerol 3-phosphate + H2O => Glycerol 3-phosphate + 2 H+ + tetradecenoate (n-C14:1) in the cytosol. Lysophospholipase L2 (2-acylglycerophosphotidate, n-C14:1) (EC 3.1.1.5), encoded by DH56_RS12835 or DH56_RS15325. MetaNetX MNXR69349.
- 2-hexadecanoyl-sn-glycerol 3-phosphate + H2O => Glycerol 3-phosphate + 2 H+ + Hexadecanoate (n-C16:0) in the cytosol. Lysophospholipase L2 (2-acylglycerophosphotidate, n-C16:0) (EC 3.1.1.5), encoded by DH56_RS12835 or DH56_RS15325. MetaNetX MNXR83224.
- 2-hexadec-9-enoyl-sn-glycerol 3-phosphate + H2O => Glycerol 3-phosphate + 2 H+ + Hexadecenoate (n-C16:1) in the cytosol. Lysophospholipase L2 (2-acylglycerophosphotidate, n-C16:1) (EC 3.1.1.5), encoded by DH56_RS12835 or DH56_RS15325. MetaNetX MNXR80385.
- 2-octadecanoyl-sn-glycerol 3-phosphate + H2O => Glycerol 3-phosphate + 2 H+ + octadecanoate (n-C18:0) in the cytosol. Lysophospholipase L2 (2-acylglycerophosphotidate, n-C18:0) (EC 3.1.1.5), encoded by DH56_RS12835 or DH56_RS15325. MetaNetX MNXR83225.
- 2-octadec-11-enoyl-sn-glycerol 3-phosphate + H2O => Glycerol 3-phosphate + 2 H+ + octadecenoate (n-C18:1) in the cytosol. Lysophospholipase L2 (2-acylglycerophosphotidate, n-C18:1) (EC 3.1.1.5), encoded by DH56_RS15325 or DH56_RS12835. MetaNetX MNXR69352.
- 2-Acyl-sn-glycero-3-phosphoethanolamine (n-C12:0) + H2O => laurate + sn-Glycero-3-phosphoethanolamine + H+ in the cytosol. Lysophospholipase L2 (2-acylglycerophosphoethanolamine, n-C12:0) (EC 3.1.1.5), encoded by DH56_RS15325 or DH56_RS12835. MetaNetX MNXR94217.
- 2-Acyl-sn-glycero-3-phosphoethanolamine (n-C14:0) + H2O => sn-Glycero-3-phosphoethanolamine + H+ + tetradecanoate (n-C14:0) in the cytosol. Lysophospholipase L2 (2-acylglycerophosphoethanolamine, n-C14:0) (EC 3.1.1.5), encoded by DH56_RS15325 or DH56_RS12835. MetaNetX MNXR3312.
- 2-Acyl-sn-glycero-3-phosphoethanolamine (n-C14:1) + H2O => sn-Glycero-3-phosphoethanolamine + H+ + tetradecenoate (n-C14:1) in the cytosol. Lysophospholipase L2 (2-acylglycerophosphoethanolamine, n-C14:1) (EC 3.1.1.5), encoded by DH56_RS12835 or DH56_RS15325. MetaNetX MNXR94218.
- 2-Acyl-sn-glycero-3-phosphoethanolamine (n-C16:0) + H2O => sn-Glycero-3-phosphoethanolamine + H+ + Hexadecanoate (n-C16:0) in the cytosol. Lysophospholipase L2 (2-acylglycerophosphoethanolamine, n-C16:0) (EC 3.1.1.5), encoded by DH56_RS12835 or DH56_RS15325. MetaNetX MNXR69370.
- 2-Acyl-sn-glycero-3-phosphoethanolamine (n-C16:1) + H2O => sn-Glycero-3-phosphoethanolamine + H+ + Hexadecenoate (n-C16:1) in the cytosol. Lysophospholipase L2 (2-acylglycerophosphoethanolamine, n-C16:1) (EC 3.1.1.5), encoded by DH56_RS12835 or DH56_RS15325. MetaNetX MNXR94219.
- 2-Acyl-sn-glycero-3-phosphoethanolamine (n-C18:0) + H2O => sn-Glycero-3-phosphoethanolamine + H+ + octadecanoate (n-C18:0) in the cytosol. Lysophospholipase L2 (2-acylglycerophosphoethanolamine, n-C18:0) (EC 3.1.1.5), encoded by DH56_RS15325 or DH56_RS12835. MetaNetX MNXR69371.
- 2-Acyl-sn-glycero-3-phosphoethanolamine (n-C18:1) + H2O => sn-Glycero-3-phosphoethanolamine + H+ + octadecenoate (n-C18:1) in the cytosol. Lysophospholipase L2 (2-acylglycerophosphoethanolamine, n-C18:1) (EC 3.1.1.5), encoded by DH56_RS12835 or DH56_RS15325. MetaNetX MNXR94220.
- 2-Acyl-sn-glycero-3-phosphoglycerol (n-C12:0) + H2O => laurate + Glycerophosphoglycerol + H+ in the cytosol. Lysophospholipase L2 (2-acylglycerophosphoglycerol, n-C12:0) (EC 3.1.1.5), encoded by DH56_RS12835 or DH56_RS15325. MetaNetX MNXR94221.
- 2-Acyl-sn-glycero-3-phosphoglycerol (n-C14:0) + H2O => Glycerophosphoglycerol + H+ + tetradecanoate (n-C14:0) in the cytosol. Lysophospholipase L2 (2-acylglycerophosphoglycerol, n-C14:0) (EC 3.1.1.5), encoded by DH56_RS12835 or DH56_RS15325. MetaNetX MNXR94222.
- 2-Acyl-sn-glycero-3-phosphoglycerol (n-C14:1) + H2O => Glycerophosphoglycerol + H+ + tetradecenoate (n-C14:1) in the cytosol. Lysophospholipase L2 (2-acylglycerophosphoglycerol, n-C14:1) (EC 3.1.1.5), encoded by DH56_RS15325 or DH56_RS12835. MetaNetX MNXR94223.
- 2-Acyl-sn-glycero-3-phosphoglycerol (n-C16:0) + H2O => Glycerophosphoglycerol + H+ + Hexadecanoate (n-C16:0) in the cytosol. Lysophospholipase L2 (2-acylglycerophosphoglycerol, n-C16:0) (EC 3.1.1.5), encoded by DH56_RS15325 or DH56_RS12835. MetaNetX MNXR94224.
- 2-Acyl-sn-glycero-3-phosphoglycerol (n-C16:1) + H2O => Glycerophosphoglycerol + H+ + Hexadecenoate (n-C16:1) in the cytosol. Lysophospholipase L2 (2-acylglycerophosphoglycerol, n-C16:1) (EC 3.1.1.5), encoded by DH56_RS12835 or DH56_RS15325. MetaNetX MNXR94225.
- 2-Acyl-sn-glycero-3-phosphoglycerol (n-C18:0) + H2O => Glycerophosphoglycerol + H+ + octadecanoate (n-C18:0) in the cytosol. Lysophospholipase L2 (2-acylglycerophosphoglycerol, n-C18:0) (EC 3.1.1.5), encoded by DH56_RS15325 or DH56_RS12835. MetaNetX MNXR94226.
- 2-Acyl-sn-glycero-3-phosphoglycerol (n-C18:1) + H2O => Glycerophosphoglycerol + H+ + octadecenoate (n-C18:1) in the cytosol. Lysophospholipase L2 (2-acylglycerophosphoglycerol, n-C18:1) (EC 3.1.1.5), encoded by DH56_RS12835 or DH56_RS15325. MetaNetX MNXR94227.